Fatty acid biosynthesis in Bifidobacterium pullorum subsp. gallinarum
Subsystem of 78344.0 (lanl/friendlyNets), a genome-scale metabolic model of Bifidobacterium pullorum subsp. gallinarum. It holds 24 reactions and 6 genes.
The model file names no subsystems; reactions are grouped by the subsystem or pathway that their identifiers have in BiGG, VMH, KEGG or MetaCyc, so a group may be only a fragment of its pathway.

1. Butyryl-[acyl-carrier protein]:malonyl-CoA C-acyltransferase(decarboxylating, oxoacyl- and enoyl-reducing and thioester-hydrolysing), EC 1.3.1.10
   NADPH + But-2-enoyl-[acyl-carrier protein] + 2 H+ => NADP + Butyryl-ACP  (cytosol)
   Genes: WP_129238034.1

2. butyryl-[acyl-carrier protein]:malonyl-[acyl-carrier-protein] C-acyltransferase (decarboxylating), EC 2.3.1.179, 2.3.1.180, 2.3.1.41
   Malonyl-acyl-carrierprotein- + Butyryl-ACP => 3-Oxohexanoyl-[acp] + CO2 + ACP  (cytosol)
   Genes: WP_129238034.1

3. (3R)-3-Hydroxyhexanoyl-[acyl-carrier-protein]:NADP+ oxidoreductase, EC 1.1.1.100, 2.3.1.85, 2.3.1.86
   D-3-Hydroxyhexanoyl-[acp] + NADP <=> NADPH + 3-Oxohexanoyl-[acp]  (cytosol)
   Genes: WP_129238034.1

4. acetyl-CoA:[acyl-carrier-protein] S-acetyltransferase, EC 2.3.1.179, 2.3.1.180, 2.3.1.38
   Acetyl-CoA + ACP <=> CoA + Acetyl-ACP  (cytosol)
   Genes: WP_129238034.1

5. Acyl-[acyl-carrier-protein]:malonyl-[acyl-carrier-protein] C-acyltransferase (decarboxylating), EC 2.3.1.179, 2.3.1.180, 2.3.1.41
   Acetyl-ACP + Malonyl-acyl-carrierprotein- => Acetoacetyl-ACP + CO2 + ACP  (cytosol)
   Genes: WP_129238034.1

6. (3R)-3-Hydroxybutanoyl-[acyl-carrier protein]:NADP+ oxidoreductase, EC 1.1.1.100, 2.3.1.85, 2.3.1.86
   (R)-3-Hydroxybutanoyl-[acyl-carrier protein] + NADP <=> NADPH + Acetoacetyl-ACP  (cytosol)
   Genes: WP_129238034.1

7. Tetradecanoyl-[acyl-carrier protein]:malonyl-CoA C-acyltransferase(decarboxylating, oxoacyl- and enoyl-reducing and thioester-hydrolysing), EC 1.3.1.10, 2.3.1.85
   (2E)-Tetradecenoyl-[acp] + NADPH + 2 H+ => NADP + Myristoyl-ACP  (cytosol)
   Genes: WP_129238034.1

8. Tetradecanoyl-[acyl-carrier protein]:malonyl-[acyl-carrier-protein] C-acyltransferase (decarboxylating), EC 2.3.1.179, 2.3.1.180, 2.3.1.41
   Myristoyl-ACP + Malonyl-acyl-carrierprotein- => CO2 + 3-oxohexadecanoyl-acp + ACP  (cytosol)
   Genes: WP_129238034.1

9. (3R)-3-Hydroxypalmitoyl-[acyl-carrier-protein]:NADP+ oxidoreductase, EC 1.1.1.100, 2.3.1.85, 2.3.1.86
   R-3-hydroxypalmitoyl-acyl-carrierprotein- + NADP <=> 3-oxohexadecanoyl-acp + NADPH  (cytosol)
   Genes: WP_129238034.1

10. (3R)-3-Hydroxydodecanoyl-[acyl-carrier-protein]:NADP+ oxidoreductase, EC 1.1.1.100, 2.3.1.85, 2.3.1.86
   D-3-Hydroxydodecanoyl-[acp] + NADP <=> NADPH + 3-oxododecanoyl-acp  (cytosol)
   Genes: WP_129238034.1

11. Decanoyl-[acyl-carrier protein]:malonyl-CoA C-acyltransferase(decarboxylating, oxoacyl- and enoyl-reducing and thioester-hydrolysing), EC 1.3.1.10, 2.3.1.85
   (2E)-Decenoyl-[acp] + NADPH + 2 H+ => NADP + Decanoyl-ACP  (cytosol)
   Genes: WP_129238034.1

12. Decanoyl-[acyl-carrier protein]:malonyl-[acyl-carrier-protein] C-acyltransferase (decarboxylating), EC 2.3.1.179, 2.3.1.180, 2.3.1.41
   Decanoyl-ACP + Malonyl-acyl-carrierprotein- => 3-oxododecanoyl-acp + CO2 + ACP  (cytosol)
   Genes: WP_129238034.1

13. (3R)-3-Hydroxydecanoyl-[acyl-carrier-protein]:NADP+ oxidoreductase, EC 1.1.1.100, 2.3.1.85, 2.3.1.86
   (R)-3-Hydroxydecanoyl-[acyl-carrier protein] + NADP <=> 3-oxodecanoyl-acp + NADPH + H+  (cytosol)
   Genes: WP_129238034.1

14. Hexanoyl-[acyl-carrier protein]:oxoacyl- and enoyl-reducing and thioester-hydrolysing), EC 1.3.1.10, 1.3.1.39, 2.3.1.85
   (2E)-Hexenoyl-[acp] + NADPH + H+ => NADP + Hexanoyl-ACP  (cytosol)
   Genes: WP_129238034.1

15. hexanoyl-[acyl-carrier protein]:malonyl-[acyl-carrier-protein] C-acyltransferase (decarboxylating), EC 2.3.1.179, 2.3.1.180, 2.3.1.41
   Hexanoyl-ACP + H+ + Malonyl-acyl-carrierprotein- => 3-oxooctanoyl-acp + CO2 + ACP  (cytosol)
   Genes: WP_129238034.1

16. (3R)-3-Hydroxyoctanoyl-[acyl-carrier-protein]:NADP+ oxidoreductase, EC 1.1.1.100, 2.3.1.85, 2.3.1.86
   (R)-3-Hydroxyoctanoyl-[acyl-carrier protein] + NADP <=> NADPH + H+ + 3-oxooctanoyl-acp  (cytosol)
   Genes: WP_129238034.1

17. Palmitate:CoA ligase (AMP-forming), EC 6.2.1.3
   ATP + CoA + Palmitate => Palmitoyl-CoA + PPi + AMP + H+  (cytosol)
   Genes: WP_129236849.1 or WP_129237396.1 or WP_129237296.1 or WP_129237391.1

18. (3R)-3-Hydroxytetradecanoyl-[acyl-carrier-protein]:NADP+ oxidoreductase, EC 1.1.1.100, 2.3.1.85, 2.3.1.86
   HMA + NADP <=> NADPH + 3-oxotetradecanoyl-acp  (cytosol)
   Genes: WP_129238034.1

19. Hexadecanoyl-[acyl-carrier protein:malonyl-CoA C-acyltransferase(decarboxylating, oxoacyl- and enoyl-reducing and thioester-hydrolysing), EC 1.3.1.10, 2.3.1.85
   (2E)-Hexadecenoyl-[acp] + NADPH + H+ => NADP + hexadecanoyl-acp  (cytosol)
   Genes: WP_129238034.1

20. Acetyl-CoA:carbon-dioxide ligase (ADP-forming), EC 6.4.1.2
   ATP + Acetyl-CoA + H2CO3 => ADP + Phosphate + H+ + Malonyl-CoA  (cytosol)
   Genes: WP_240685326.1 or WP_240685326.1

21. Dodecanoyl-[acyl-carrier protein]: malonyl-CoA C-acyltransferase(decarboxylating, oxoacyl- and enoyl-reducing and thioester-hydrolysing), EC 1.3.1.10, 1.3.1.39, 2.3.1.85
   (2E)-Dodecenoyl-[acp] + NADPH + 2 H+ => NADP + Dodecanoyl-ACP  (cytosol)
   Genes: WP_129238034.1

22. dodecanoyl-[acyl-carrier-protein]:malonyl-[acyl-carrier-protein] C-acyltransferase (decarboxylating), EC 2.3.1.179, 2.3.1.180, 2.3.1.41
   Dodecanoyl-ACP + Malonyl-acyl-carrierprotein- => 3-oxotetradecanoyl-acp + CO2 + ACP  (cytosol)
   Genes: WP_129238034.1

23. Octanoyl-[acyl-carrier protein]:malonyl-CoA C-acyltransferase(decarboxylating, oxoacyl- and enoyl-reducing and thioester-hydrolysing), EC 1.3.1.10, 1.3.1.39, 2.3.1.85
   (2E)-Octenoyl-[acp] + NADPH + H+ => Octanoyl-ACP + NADP  (cytosol)
   Genes: WP_129238034.1

24. Octanoyl-[acyl-carrier protein]:malonyl-[acyl-carrier-protein] C-acyltransferase (decarboxylating), EC 2.3.1.179, 2.3.1.180, 2.3.1.41
   Octanoyl-ACP + Malonyl-acyl-carrierprotein- => CO2 + 3-oxodecanoyl-acp + ACP  (cytosol)
   Genes: WP_129238034.1

Genes: WP_129238034.1, WP_129236849.1, WP_129237396.1, WP_129237296.1, WP_129237391.1, WP_240685326.1